aromatic biogenic amine degradation (bacteria) in an organism or community that the file does not name
Subsystem of L_lactis_3A (DriesClose/Validation-PaRMMoSaHN), a genome-scale metabolic model of an organism or community that the file does not name. It holds 42 reactions and 2 genes.

1. 2,5-dioxopentanoate:NADP+ 5-oxidoreductase, EC 1.2.1.3, 1.1.1.70
   H2O + NADP + 2,5-Dioxopentanoate ⇌ 2 H+ + 2-Oxoglutarate + NADPH  (cytosol)
   Genes: EABAIN_11850

2. Acetaldehyde:NAD+ oxidoreductase, EC 1.2.1.3, 1.1.1.70
   H2O + NAD + Acetaldehyde → 2 H+ + NADH + Acetate  (cytosol)
   Genes: EABAIN_11850

3. 3-aminopropanal:NAD+ oxidoreductase, EC 1.2.1.3, 1.1.1.70
   2 H+ + NADH + beta-Alanine ⇌ H2O + NAD + 3-Aminopropanal  (cytosol)
   Genes: EABAIN_11850

4. D-Glyceraldehyde:NAD+ oxidoreductase, EC 1.2.1.3, 1.1.1.70
   H2O + NAD + D-Glyceraldehyde → 2 H+ + NADH + Glycerate  (cytosol)
   Genes: EABAIN_11850

5. 4-Aminobutyraldehyde:NAD+ oxidoreductase, EC 1.2.1.3, 1.1.1.70
   H2O + NADP + 4-Aminobutanal → 2 H+ + NADPH + GABA  (cytosol)
   Genes: EABAIN_11850

6. Tryptamine:oxygen oxidoreductase(deaminating)(flavin-containing), EC 1.4.3.4, 1.4.3.9
   H2O + O2 + Tryptamine → NH3 + H2O2 + Indoleacetaldehyde  (cytosol)
   Genes: EABAIN_01290

7. Indole-3-acetaldehyde:NAD+ oxidoreductase, EC 1.2.1.3, 1.1.1.70
   H2O + NAD + Indoleacetaldehyde ⇌ 2 H+ + NADH + Indoleacetate  (cytosol)
   Genes: EABAIN_11850

8. Tyramine:oxygen oxidoreductase(deaminating)(flavin-containing), EC 1.4.3.4, 1.4.3.9
   H2O + O2 + Tyramine → NH3 + H2O2 + 4-Hydroxyphenylacetaldehyde  (cytosol)
   Genes: EABAIN_01290

9. Aminoacetone:oxygen oxidoreductase(deaminating)(flavin-containing), EC 1.4.3.4, 1.4.3.9
   H2O + O2 + Aminoacetone → NH3 + H2O2 + 2-Oxopropanal  (cytosol)
   Genes: EABAIN_01290

10. ALDEHYDE DEHYDROGENASE, EC 1.2.1.3, 1.1.1.70
   H2O + NAD + 2-Oxopropanal → 2 H+ + Pyruvate + NADH  (cytosol)
   Genes: EABAIN_11850

11. 4-[(1R)-2-Amino-1-hydroxyethyl]-1,2-benzenediol:oxygen oxidoreductase(deaminating)(flavin-containing), EC 1.4.3.4, 1.4.3.9
   H2O + O2 + Arterenol → NH3 + H2O2 + 3,4-Dihydroxymandelaldehyde  (cytosol)
   Genes: EABAIN_01290

12. 3,4-Dihydroxymandelaldehyde:NAD+ oxidoreductase, EC 1.2.1.3, 1.1.1.70
   H2O + NAD + 3,4-Dihydroxymandelaldehyde ⇌ 2 H+ + NADH + Dihydroxymandelic acid  (cytosol)
   Genes: EABAIN_11850

13. 4-aminobutanal:NAD+ 1-oxidoreductase, EC 1.2.1.3, 1.1.1.70
   H2O + NAD + 4-Aminobutanal → 2 H+ + NADH + GABA  (cytosol)
   Genes: EABAIN_11850

14. Phenethylamine:oxygen oxidoreductase (deaminating), EC 1.4.3.4, 1.4.3.9
   H2O + O2 + Phenethylamine → NH3 + H2O2 + alpha-Tolualdehyde  (cytosol)
   Genes: EABAIN_01290

15. 5-Hydroxytryptamine:oxygen oxidoreductase(deaminating)(flavin-containing), EC 1.4.3.4, 1.4.3.9
   H2O + O2 + Serotonin → NH3 + H2O2 + 5-Hydroxyindoleacetaldehyde  (cytosol)
   Genes: EABAIN_01290

16. 5-Hydroxyindoleacetaldehyde:NAD+ oxidoreductase, EC 1.2.1.3, 1.1.1.70
   H2O + NAD + 5-Hydroxyindoleacetaldehyde ⇌ 2 H+ + NADH + 5-Hydroxyindoleacetate  (cytosol)
   Genes: EABAIN_11850

17. 4-[(1R)-1-Hydroxy-2-(methylamino)ethyl]-1,2-benzenediol:oxygen oxidoreductase(deaminating)(flavin-containing), EC 1.4.3.4, 1.4.3.9
   H2O + O2 + L-Adrenaline → H2O2 + Methanamine + 3,4-Dihydroxymandelaldehyde  (cytosol)
   Genes: EABAIN_01290

18. 2-Propyn-1-al:NAD+ oxidoreductase, EC 1.2.1.3, 1.1.1.70
   H2O + NAD + 2-Propyn-1-al ⇌ 2 H+ + NADH + Propynoate  (cytosol)
   Genes: EABAIN_11850

19. D-Glucuronolactone:NAD+ oxidoreductase, EC 1.2.1.3, 1.1.1.70
   2 H2O + NAD + Glucurone → 3 H+ + NADH + D-Glucarate  (cytosol)
   Genes: EABAIN_11850

20. 4-Trimethylammoniobutanal:NAD+ 1-oxidoreductase, EC 1.2.1.3, 1.1.1.70
   H2O + NAD + 4-Trimethylammoniobutanal ⇌ 2 H+ + NADH + gamma-butyrobetaine  (cytosol)
   Genes: EABAIN_11850

21. (S)-Methylmalonate semialdehyde:NAD+ oxidoreductase, EC 1.2.1.3, 1.1.1.70
   H2O + NAD + 3-Oxo-2-methylpropanoate ⇌ 2 H+ + NADH + Methylmalonate  (cytosol)
   Genes: EABAIN_11850

22. N-Acetylputrescine:oxygen oxidoreductase(deaminating)(flavin-containing), EC 1.4.3.4, 1.4.3.9
   H2O + O2 + N-Acetylputrescine → NH3 + H2O2 + N4-Acetylaminobutanal  (cytosol)
   Genes: EABAIN_01290

23. N4-Acetylaminobutanal:NAD+ oxidoreductase, EC 1.2.1.3, 1.1.1.70
   H2O + NAD + N4-Acetylaminobutanal ⇌ 2 H+ + NADH + 4-Acetamidobutanoate  (cytosol)
   Genes: EABAIN_11850

24. Imidazole acetaldehyde:NAD+ oxidoreductase, EC 1.2.1.3, 1.1.1.70
   H2O + NAD + Imidazole acetaldehyde ⇌ 2 H+ + NADH + 4-Imidazoleacetate  (cytosol)
   Genes: EABAIN_11850

25. 4-(2-Aminoethyl)-1,2-benzenediol:oxygen oxidoreductase(deaminating)(flavin-containing), EC 1.4.3.4, 1.4.3.9
   H2O + O2 + Dopamine → NH3 + H2O2 + Protocatechuatealdehyde  (cytosol)
   Genes: EABAIN_01290

26. 3,4-Dihydroxyphenylacetaldehyde:NAD+ oxidoreductase, EC 1.2.1.3, 1.1.1.70
   H2O + NAD + Protocatechuatealdehyde ⇌ 2 H+ + NADH + Homoprotocatechuate  (cytosol)
   Genes: EABAIN_11850

27. 3alpha,7alpha-Dihydroxy-5beta-cholestan-26-al:NAD+ oxidoreductase, EC 1.2.1.3, 1.1.1.70
   H2O + NAD + 3alpha,7alpha-Dihydroxy-5beta-cholestan-26-al ⇌ 2 H+ + NADH + 3alpha,7alpha-Dihydroxy-5beta-cholestanate  (cytosol)
   Genes: EABAIN_11850

28. N-Methylhistamine:oxygen oxidoreductase (deaminating) (copper-containing), EC 1.4.3.4, 1.4.3.9
   H2O + O2 + 3-Methylhistamine → NH3 + H2O2 + Methylimidazoleacetaldehyde  (cytosol)
   Genes: EABAIN_01290

29. 3-Methoxytyramine:oxygen oxidoreductase (deaminating) (copper-containing), EC 1.4.3.4, 1.4.3.9
   H2O + O2 + 3-Methoxytyramine → NH3 + H2O2 + 3-Methoxy-4-hydroxyphenylacetaldehyde  (cytosol)
   Genes: EABAIN_01290

30. L-Normetanephrine:oxygen oxidoreductase (deaminating) (copper-containing), EC 1.4.3.4, 1.4.3.9
   H2O + O2 + L-Normetanephrine → NH3 + H2O2 + 3-Methoxy-4-hydroxyphenylglycolaldehyde  (cytosol)
   Genes: EABAIN_01290

31. 3-Methoxy-4-hydroxyphenylglycolaldehyde:NAD+ oxidoreductase, EC 1.2.1.3, 1.1.1.70
   H2O + NAD + 3-Methoxy-4-hydroxyphenylglycolaldehyde ⇌ 2 H+ + NADH + Vanillylmandelic acid  (cytosol)
   Genes: EABAIN_11850

32. L-Metanephrine:oxygen oxidoreductase (deaminating) (flavin-containing), EC 1.4.3.4, 1.4.3.9
   H2O + O2 + L-Metanephrine → H2O2 + Methanamine + 3-Methoxy-4-hydroxyphenylglycolaldehyde  (cytosol)
   Genes: EABAIN_01290

33. 3-Hydroxykynurenamine:oxygen oxidoreductase(deaminating)(flavin-containing), EC 1.4.3.4, 1.4.3.9
   O2 + 3-Hydroxykynurenamine → NH3 + H2O2 + Quinoline-4,8-diol  (cytosol)
   Genes: EABAIN_01290

34. 5-Hydroxykynurenamine:oxygen oxidoreductase(deaminating)(flavin-containing), EC 1.4.3.4, 1.4.3.9
   O2 + 5-Hydroxykynurenamine → NH3 + H2O2 + Quinoline-4,6-diol  (cytosol)
   Genes: EABAIN_01290

35. Chloroacetaldehyde:NAD+ oxidoreductase, EC 1.2.1.3, 1.1.1.70
   H2O + NAD + 2-Chloroethanal ⇌ 2 H+ + NADH + Chloroacetic acid  (cytosol)
   Genes: EABAIN_11850

36. Aldehyde:NAD+ oxidoreductase, EC 1.2.1.3, 1.1.1.70
   H2O + NAD + Perillaldehyde ⇌ 2 H+ + NADH + Perillic acid  (cytosol)
   Genes: EABAIN_11850

37. 1-octanal dehydrogenase (NAD+), EC 1.2.1.3, 1.1.1.70
   H2O + NAD + octanal ⇌ 2 H+ + NADH + octanoate  (cytosol)
   Genes: EABAIN_11850

38. fatty aldehyde dehydrogenase, EC 1.2.1.3, 1.1.1.70
   H2O + NAD + 1-Octanal ⇌ 2 H+ + NADH + octanoate  (cytosol)
   Genes: EABAIN_11850

39. didemethylcitalopram:oxygen oxidoreductase(deaminating)(flavin-containing), EC 1.4.3.4, 1.4.3.9
   H2O + O2 + Didemethylcitalopram → NH3 + H2O2 + Citalopram aldehyde  (cytosol)
   Genes: EABAIN_01290

40. Citalopram:oxygen oxidoreductase(deaminating)(flavin-containing), EC 1.4.3.4, 1.4.3.9
   H2O + O2 + Citalopram → H2O2 + Citalopram aldehyde + (CH3)2NH  (cytosol)
   Genes: EABAIN_01290

41. Demethylcitalopram:oxygen oxidoreductase(deaminating)(flavin-containing), EC 1.4.3.4, 1.4.3.9
   H2O + O2 + Demethylcitalopram → H2O2 + Methanamine + Citalopram aldehyde  (cytosol)
   Genes: EABAIN_01290

42. 3-Butyn-1-al:NAD+ oxidoreductase, EC 1.2.1.3, 1.1.1.70
   H2O + NAD + 3-Butyn-1-al ⇌ 2 H+ + NADH + 3-Butynoate  (cytosol)
   Genes: EABAIN_11850